Vitamin B2 metabolism in Enterococcus faecalis MMH594
Subsystem of AGORA2 Enterococcus faecalis MMH594, a genome-scale metabolic model of Enterococcus faecalis MMH594, version 2.01. It holds 8 reactions and 13 genes.

1. diaminohydroxyphosphoribosylaminopyrimidine deaminase, EC 3.5.4.26
   2,5-Diamino-6-hydroxy-4-(5-phosphoribosylamino)-pyrimidine + H2O + H+ => 5-Amino-6-(5-phosphoribosylamino)uracil + Ammonium  (cytosol)
   Genes: WP_002379675.1

2. Ferroxidase, EC 1.16.3.1
   4 Fe2+ + 4 H+ + O2 => 4 Fe3+ + 2 H2O  (cytosol)
   Genes: EFMMH594_RS13065 or EFMMH594_RS01820

3. GTP diphosphokinase, EC 2.7.6.5
   ATP + GTP => AMP + Guanosine 3-diphosphate 5-triphosphate + H+  (cytosol)
   Genes: EFMMH594_RS13435 or (WP_002357079.1 or WP_002381475.1 or EFMMH594_RS05745)

4. 5-Nucleotidase (dTMP), EC 3.1.3.35, 3.1.3.5, 3.1.3.89
   H2O + NMN => phosphate + N-Ribosylnicotinamide  (cytosol)
   Genes: WP_002399507.1 or EFMMH594_RS02270

5. pyrimidine phosphatase, EC 3.1.3.-
   5-Amino-6-(5-phosphoribitylamino)uracil + H2O => 4-(1-D-Ribitylamino)-5-aminouracil + phosphate  (cytosol)
   Genes: 1158653.5.1006.peg

6. Riboflavin Kinase, EC 2.7.1.26
   ATP + Riboflavin => ADP + FMN + H+  (cytosol)
   Genes: 1158653.5.1249_17_19.peg

7. FMN Adenylyltransferase, EC 2.7.7.2
   ATP + FMN + H+ => FAD + Diphosphate  (cytosol)
   Genes: 1158653.5.1249_17_19.peg

8. FMN reductase, EC 1.5.1.29
   FMN + H+ + NADH => Reduced FMN + NAD+  (cytosol)
   Genes: WP_002357432.1 or WP_010714012.1